One subsystem of MGYG000313469.gff (ParkinsonLab/ChickenGIT_modeling), a genome-scale metabolic model of an organism or community that the file does not name: 6 reactions and 4 genes.

1. meso-2,6-diaminoheptanedioate carboxy-lyase (L-lysine-forming), EC 4.1.1.20
   H+ + meso-2,6-Diaminopimelate → CO2 + L-Lysine  (cytosol)
   Genes: MGYG000313469_22_23299_24585
   KEGG R00451; MetaNetX MNXR97141

2. ATP:L-aspartate 4-phosphotransferase, EC 2.7.2.4
   ATP + L-Aspartate ⇌ ADP + 4-Phospho-L-aspartate  (cytosol)
   KEGG R00480; MetaNetX MNXR96085

3. L-Aspartate-4-semialdehyde:NADP+ oxidoreductase (phosphorylating), EC 1.2.1.11
   Phosphate + NADP + L-Aspartate4-semialdehyde ⇌ H+ + NADPH + 4-Phospho-L-aspartate  (cytosol)
   Genes: MGYG000313469_1_53394_52378
   KEGG R02291; MetaNetX MNXR96039

4. L-Aspartate-4-semialdehyde hydro-lyase (adding pyruvate and cyclizing), EC 4.3.3.7, 4.2.1.52
   Pyruvate + L-Aspartate4-semialdehyde → H2O + H+ + (2S,4S)-4-Hydroxy-2,3,4,5-tetrahydrodipicolinate  (cytosol)
   Genes: MGYG000313469_1_52243_51377

5. 2,3,4,5-Tetrahydrodipicolinate:NAD+ oxidoreductase, EC 1.17.1.8, 1.3.1.26
   H+ + NADH + (2S,4S)-4-Hydroxy-2,3,4,5-tetrahydrodipicolinate → H2O + NAD + tetrahydrodipicolinate  (cytosol)
   Genes: MGYG000313469_1_51365_50616

6. 2,3,4,5-Tetrahydrodipicolinate:NADP+ oxidoreductase, EC 1.17.1.8, 1.3.1.26
   H+ + NADPH + (2S,4S)-4-Hydroxy-2,3,4,5-tetrahydrodipicolinate → H2O + NADP + tetrahydrodipicolinate  (cytosol)
   Genes: MGYG000313469_1_51365_50616

Genes: MGYG000313469_22_23299_24585, MGYG000313469_1_53394_52378, MGYG000313469_1_52243_51377, MGYG000313469_1_51365_50616

Subsystem: L-lysine biosynthesis III